Aminobenzoate degradation in Mycobacterium tuberculosis (strain KZN 1435 / MDR)
Subsystem of Path2Models BMID000000140450, a genome-scale metabolic model of Mycobacterium tuberculosis (strain KZN 1435 / MDR). It holds 14 reactions and 75 genes.
The model assigns no subsystems; reactions are grouped by the KEGG pathway of their KEGG reaction, so a group may be only a fragment of its pathway. Arrows are two-way because the pipeline did not curate directions.

- H2O + crotonoyl-CoA(4-) <-> (S)-3-hydroxybutanoyl-CoA(4-) in the intracellular. (S)-3-Hydroxybutanoyl-CoA hydro-lyase (EC 4.2.1.-, 4.2.1.116, 4.2.1.17, 4.2.1.55), encoded by TBMG_00223 or TBMG_00457 or TBMG_00641 or TBMG_00686 or TBMG_00688 or TBMG_00930 or TBMG_01141 or TBMG_01294 or TBMG_01488 or TBMG_02057 or TBMG_02510 or TBMG_02840 or TBMG_02841 or TBMG_02916 or TBMG_02917 or TBMG_03017 or TBMG_03084 or TBMG_03130 or TBMG_03424 or TBMG_03425 or TBMG_03555 or TBMG_03589 or TBMG_03821 or MetaCyc_GH8E_232_MONOMER or MetaCyc_GH8E_470_MONOMER or MetaCyc_GH8E_660_MONOMER or MetaCyc_GH8E_708_MONOMER or MetaCyc_GH8E_710_MONOMER or MetaCyc_GH8E_962_MONOMER or MetaCyc_GH8E_1184_MONOMER or MetaCyc_GH8E_1340_MONOMER or MetaCyc_GH8E_1543_MONOMER or MetaCyc_GH8E_2132_MONOMER or MetaCyc_GH8E_2595_MONOMER or MetaCyc_GH8E_2937_MONOMER or MetaCyc_GH8E_2938_MONOMER or MetaCyc_GH8E_2942_MONOMER or MetaCyc_GH8E_2943_MONOMER or MetaCyc_GH8E_3015_MONOMER or MetaCyc_GH8E_3125_MONOMER or MetaCyc_GH8E_3196_MONOMER or MetaCyc_GH8E_3546_MONOMER or MetaCyc_GH8E_3683_MONOMER or MetaCyc_GH8E_3717_MONOMER or MetaCyc_GH8E_3955_MONOMER. KEGG R03026.
- H2O + 4-nitrophenyl phosphate <-> H(+) + 4-nitrophenolate + phosphate in the intracellular. 4-Nitrophenyl phosphate phosphohydrolase (EC 3.1.3.1, 3.1.3.2, 3.1.3.41), encoded by TBMG_03358. KEGG R03024.
- boric acid + phenol <-> phenylboronic acid + dioxygen in the intracellular. R07697 (EC 1.14.-.-), encoded by TBMG_00137 or TBMG_00331 or TBMG_00781 or TBMG_00793 or TBMG_00908 or TBMG_01706 or TBMG_01714 or TBMG_01716 or TBMG_02114 or TBMG_02212 or TBMG_02218 or TBMG_02327 or TBMG_02586 or TBMG_02725 or TBMG_03165 or TBMG_03727. KEGG R07697.
- 3 H(+) + 2-hydroxy-4-nitrophenolate + dioxygen <-> nitrite + H2O + benzene-1,2,4-triol in the intracellular. R05265 (EC 1.14.-.-), encoded by TBMG_00137 or TBMG_00331 or TBMG_00781 or TBMG_00793 or TBMG_00908 or TBMG_01706 or TBMG_01714 or TBMG_01716 or TBMG_02114 or TBMG_02212 or TBMG_02218 or TBMG_02327 or TBMG_02586 or TBMG_02725 or TBMG_03165 or TBMG_03727. KEGG R05265.
- H(+) + dioxygen + nitrobenzene <-> nitrite + catechol in the intracellular. nitrobenzene 1,2-dioxygenase (EC 1.14.-.-), encoded by TBMG_00137 or TBMG_00331 or TBMG_00781 or TBMG_00793 or TBMG_00908 or TBMG_01706 or TBMG_01714 or TBMG_01716 or TBMG_02114 or TBMG_02212 or TBMG_02218 or TBMG_02327 or TBMG_02586 or TBMG_02725 or TBMG_03165 or TBMG_03727. KEGG R07706.
- 3 H(+) + NADH(2-) + anthranilate + dioxygen <-> CO(2) + NH4(+) + catechol + NAD(+) in the intracellular. Anthranilate,NADH:oxygen oxidoreductase (1,2-hydroxylating, deaminating, decarboxylating) (EC 1.14.12.1), encoded by TBMG_02125. KEGG R00823.
- 3 H(+) + anthranilate + dioxygen + NADPH <-> CO(2) + NH4(+) + catechol + NADP(+) in the intracellular. Anthranilate,NADPH:oxygen oxidoreductase (1,2-hydroxylating, deaminating, decarboxylating) (EC 1.14.12.1), encoded by TBMG_02125. KEGG R00825.
- dioxygen + aniline <-> NH4(+) + catechol in the intracellular. aniline dioxygenase (EC 1.14.-.-), encoded by TBMG_00137 or TBMG_00331 or TBMG_00781 or TBMG_00793 or TBMG_00908 or TBMG_01706 or TBMG_01714 or TBMG_01716 or TBMG_02114 or TBMG_02212 or TBMG_02218 or TBMG_02327 or TBMG_02586 or TBMG_02725 or TBMG_03165 or TBMG_03727. KEGG R07700.
- H2O + benzamide <-> NH4(+) + benzoate in the intracellular. Acylamide aminohydrolase (EC 3.5.1.13, 3.5.1.4, 3.5.5.1), encoded by TBMG_01083 or TBMG_01612 or TBMG_02718 or TBMG_03218 or TBMG_03426. KEGG R05590.
- H2O + Benzoyl phosphate <-> 2 H(+) + benzoate + phosphate in the intracellular. Benzoyl phosphate phosphohydrolase (EC 3.6.1.7), encoded by TBMG_01049. KEGG R01421.
- H2O + NADP(+) + Thiobenzamide S-oxide <-> H(+) + Thiobenzamide + dioxygen + NADPH in the intracellular. R07836 (EC 1.14.13.-), encoded by TBMG_03903. KEGG R07836.
- H2O + NADP(+) + Thiobenzamide S,S-dioxide <-> H(+) + dioxygen + NADPH + Thiobenzamide S-oxide in the intracellular. R07837 (EC 1.14.13.-), encoded by TBMG_03903. KEGG R07837.
- H(+) + cyclopropanecarboxylate + CoA + ATP <-> ADP + phosphate + Cyclopropanecarboxyl-CoA in the intracellular. R07828 (EC 6.2.1.-), encoded by TBMG_02428 or TBMG_03138 or TBMG_04115. KEGG R07828.
- H2O + 4-sulfomuconolactone <-> H(+) + maleylacetate + HSO(3)(-) in the intracellular. R05420 (EC 3.1.1.-, 3.1.1.92), encoded by TBMG_02880 or TBMG_03500. KEGG R05420.

Genes: TBMG_00223, TBMG_00457, TBMG_00641, TBMG_00686, TBMG_00688, TBMG_00930, TBMG_01141, TBMG_01294, TBMG_01488, TBMG_02057, TBMG_02510, TBMG_02840, TBMG_02841, TBMG_02916, TBMG_02917, TBMG_03017, TBMG_03084, TBMG_03130, TBMG_03424, TBMG_03425, TBMG_03555, TBMG_03589, TBMG_03821, MetaCyc_GH8E_232_MONOMER, MetaCyc_GH8E_470_MONOMER, MetaCyc_GH8E_660_MONOMER, MetaCyc_GH8E_708_MONOMER, MetaCyc_GH8E_710_MONOMER, MetaCyc_GH8E_962_MONOMER, MetaCyc_GH8E_1184_MONOMER, MetaCyc_GH8E_1340_MONOMER, MetaCyc_GH8E_1543_MONOMER, MetaCyc_GH8E_2132_MONOMER, MetaCyc_GH8E_2595_MONOMER, MetaCyc_GH8E_2937_MONOMER, MetaCyc_GH8E_2938_MONOMER, MetaCyc_GH8E_2942_MONOMER, MetaCyc_GH8E_2943_MONOMER, MetaCyc_GH8E_3015_MONOMER, MetaCyc_GH8E_3125_MONOMER, MetaCyc_GH8E_3196_MONOMER, MetaCyc_GH8E_3546_MONOMER, MetaCyc_GH8E_3683_MONOMER, MetaCyc_GH8E_3717_MONOMER, MetaCyc_GH8E_3955_MONOMER, TBMG_03358, TBMG_00137, TBMG_00331, TBMG_00781, TBMG_00793, TBMG_00908, TBMG_01706, TBMG_01714, TBMG_01716, TBMG_02114, TBMG_02212, TBMG_02218, TBMG_02327, TBMG_02586, TBMG_02725, TBMG_03165, TBMG_03727, TBMG_02125, TBMG_01049, TBMG_03903, TBMG_01083, TBMG_01612, TBMG_02718, TBMG_03218, TBMG_03426, TBMG_02428, TBMG_03138, TBMG_04115, TBMG_02880, TBMG_03500